ecYeastGEM_LpH (SysBioChalmers/workshops): Biosynthesis of secondary metabolites (part 7 of 8)
Organism: Saccharomyces cerevisiae S288C
1125 reactions and 293 genes.

858. lysoPA phosphatase (18:0), vacuolar membrane (No1)
   H2O [vacuolar membrane] + 1-acyl-sn-glycerol 3-phosphate (18:0) [vacuolar membrane] + 2.8735e-06 prot_Q05521 [cytoplasm] => phosphate [vacuolar membrane] + 1-monoglyceride (18:0) [vacuolar membrane]
   Genes: DPP1 [YDR284C]

859. lysoPA phosphatase (18:1), vacuolar membrane (No1)
   H2O [vacuolar membrane] + 1-acyl-sn-glycerol 3-phosphate (18:1) [vacuolar membrane] + 2.8735e-06 prot_Q05521 [cytoplasm] => phosphate [vacuolar membrane] + 1-monoglyceride (18:1) [vacuolar membrane]
   Genes: DPP1 [YDR284C]

860. TAG lipase (1-16:0, 2-16:1, 3-16:0), lipid particle (arm)
   triglyceride (1-16:0, 2-16:1, 3-16:0) + H2O => pmet_r_3264  (lipid particle)
   Genes: LDH1 [YBR204C] or TGL4 [YKR089C] or TGL3 [YMR313C] or TGL5 [YOR081C] or ATG15 [YCR068W]

861. TAG lipase (1-16:0, 2-16:1, 3-16:0), lipid particle (No1)
   pmet_r_3264 [lipid particle] + 2.2584e-05 prot_P38139 [cytoplasm] => H+ [lipid particle] + palmitate [lipid particle] + diglyceride (1-16:0, 2-16:1) [lipid particle]
   Genes: LDH1 [YBR204C]

862. TAG lipase (1-16:0, 2-16:1, 3-16:0), lipid particle (No2)
   2.2584e-05 prot_P36165 [cytoplasm] + pmet_r_3264 [lipid particle] => H+ [lipid particle] + palmitate [lipid particle] + diglyceride (1-16:0, 2-16:1) [lipid particle]
   Genes: TGL4 [YKR089C]

863. TAG lipase (1-16:0, 2-16:1, 3-16:0), lipid particle (No3)
   pmet_r_3264 [lipid particle] + 2.2584e-05 prot_P40308 [cytoplasm] => H+ [lipid particle] + palmitate [lipid particle] + diglyceride (1-16:0, 2-16:1) [lipid particle]
   Genes: TGL3 [YMR313C]

864. TAG lipase (1-16:0, 2-16:1, 3-16:0), lipid particle (No4)
   2.2584e-05 prot_Q12043 [cytoplasm] + pmet_r_3264 [lipid particle] => H+ [lipid particle] + palmitate [lipid particle] + diglyceride (1-16:0, 2-16:1) [lipid particle]
   Genes: TGL5 [YOR081C]

865. TAG lipase (1-16:0, 2-16:1, 3-16:0), lipid particle (No5)
   pmet_r_3264 [lipid particle] + 2.2584e-05 prot_P25641 [cytoplasm] => H+ [lipid particle] + palmitate [lipid particle] + diglyceride (1-16:0, 2-16:1) [lipid particle]
   Genes: ATG15 [YCR068W]

866. TAG lipase (1-16:0, 2-16:1, 3-16:1), lipid particle (arm)
   triglyceride (1-16:0, 2-16:1, 3-16:1) + H2O => pmet_r_3265  (lipid particle)
   Genes: LDH1 [YBR204C] or TGL4 [YKR089C] or TGL3 [YMR313C] or TGL5 [YOR081C]

867. TAG lipase (1-16:0, 2-16:1, 3-16:1), lipid particle (No1)
   2.2584e-05 prot_P38139 [cytoplasm] + pmet_r_3265 [lipid particle] => H+ [lipid particle] + palmitoleate [lipid particle] + diglyceride (1-16:0, 2-16:1) [lipid particle]
   Genes: LDH1 [YBR204C]

868. TAG lipase (1-16:0, 2-16:1, 3-16:1), lipid particle (No2)
   2.2584e-05 prot_P36165 [cytoplasm] + pmet_r_3265 [lipid particle] => H+ [lipid particle] + palmitoleate [lipid particle] + diglyceride (1-16:0, 2-16:1) [lipid particle]
   Genes: TGL4 [YKR089C]

869. TAG lipase (1-16:0, 2-16:1, 3-16:1), lipid particle (No3)
   2.2584e-05 prot_P40308 [cytoplasm] + pmet_r_3265 [lipid particle] => H+ [lipid particle] + palmitoleate [lipid particle] + diglyceride (1-16:0, 2-16:1) [lipid particle]
   Genes: TGL3 [YMR313C]

870. TAG lipase (1-16:0, 2-16:1, 3-16:1), lipid particle (No4)
   2.2584e-05 prot_Q12043 [cytoplasm] + pmet_r_3265 [lipid particle] => H+ [lipid particle] + palmitoleate [lipid particle] + diglyceride (1-16:0, 2-16:1) [lipid particle]
   Genes: TGL5 [YOR081C]

871. TAG lipase (1-16:0, 2-16:1, 3-18:0), lipid particle (arm)
   triglyceride (1-16:0, 2-16:1, 3-18:0) + H2O => pmet_r_3266  (lipid particle)
   Genes: LDH1 [YBR204C] or TGL4 [YKR089C] or TGL3 [YMR313C] or TGL5 [YOR081C]

872. TAG lipase (1-16:0, 2-16:1, 3-18:0), lipid particle (No1)
   2.2584e-05 prot_P38139 [cytoplasm] + pmet_r_3266 [lipid particle] => H+ [lipid particle] + stearate [lipid particle] + diglyceride (1-16:0, 2-16:1) [lipid particle]
   Genes: LDH1 [YBR204C]

873. TAG lipase (1-16:0, 2-16:1, 3-18:0), lipid particle (No2)
   2.2584e-05 prot_P36165 [cytoplasm] + pmet_r_3266 [lipid particle] => H+ [lipid particle] + stearate [lipid particle] + diglyceride (1-16:0, 2-16:1) [lipid particle]
   Genes: TGL4 [YKR089C]

874. TAG lipase (1-16:0, 2-16:1, 3-18:0), lipid particle (No3)
   2.2584e-05 prot_P40308 [cytoplasm] + pmet_r_3266 [lipid particle] => H+ [lipid particle] + stearate [lipid particle] + diglyceride (1-16:0, 2-16:1) [lipid particle]
   Genes: TGL3 [YMR313C]

875. TAG lipase (1-16:0, 2-16:1, 3-18:0), lipid particle (No4)
   2.2584e-05 prot_Q12043 [cytoplasm] + pmet_r_3266 [lipid particle] => H+ [lipid particle] + stearate [lipid particle] + diglyceride (1-16:0, 2-16:1) [lipid particle]
   Genes: TGL5 [YOR081C]

876. TAG lipase (1-16:0, 2-16:1, 3-18:1), lipid particle (arm)
   triglyceride (1-16:0, 2-16:1, 3-18:1) + H2O => pmet_r_3267  (lipid particle)
   Genes: LDH1 [YBR204C] or TGL4 [YKR089C] or TGL3 [YMR313C] or TGL5 [YOR081C]

877. TAG lipase (1-16:0, 2-16:1, 3-18:1), lipid particle (No1)
   2.2584e-05 prot_P38139 [cytoplasm] + pmet_r_3267 [lipid particle] => H+ [lipid particle] + oleate [lipid particle] + diglyceride (1-16:0, 2-16:1) [lipid particle]
   Genes: LDH1 [YBR204C]

878. TAG lipase (1-16:0, 2-16:1, 3-18:1), lipid particle (No2)
   2.2584e-05 prot_P36165 [cytoplasm] + pmet_r_3267 [lipid particle] => H+ [lipid particle] + oleate [lipid particle] + diglyceride (1-16:0, 2-16:1) [lipid particle]
   Genes: TGL4 [YKR089C]

879. TAG lipase (1-16:0, 2-16:1, 3-18:1), lipid particle (No3)
   2.2584e-05 prot_P40308 [cytoplasm] + pmet_r_3267 [lipid particle] => H+ [lipid particle] + oleate [lipid particle] + diglyceride (1-16:0, 2-16:1) [lipid particle]
   Genes: TGL3 [YMR313C]

880. TAG lipase (1-16:0, 2-16:1, 3-18:1), lipid particle (No4)
   2.2584e-05 prot_Q12043 [cytoplasm] + pmet_r_3267 [lipid particle] => H+ [lipid particle] + oleate [lipid particle] + diglyceride (1-16:0, 2-16:1) [lipid particle]
   Genes: TGL5 [YOR081C]

881. TAG lipase (1-16:1, 2-16:1, 3-16:0), lipid particle (arm)
   triglyceride (1-16:1, 2-16:1, 3-16:0) + H2O => pmet_r_3268  (lipid particle)
   Genes: LDH1 [YBR204C] or TGL4 [YKR089C] or TGL3 [YMR313C] or TGL5 [YOR081C]

882. TAG lipase (1-16:1, 2-16:1, 3-16:0), lipid particle (No1)
   2.2584e-05 prot_P38139 [cytoplasm] + pmet_r_3268 [lipid particle] => H+ [lipid particle] + palmitate [lipid particle] + diglyceride (1-16:1, 2-16:1) [lipid particle]
   Genes: LDH1 [YBR204C]

883. TAG lipase (1-16:1, 2-16:1, 3-16:0), lipid particle (No2)
   2.2584e-05 prot_P36165 [cytoplasm] + pmet_r_3268 [lipid particle] => H+ [lipid particle] + palmitate [lipid particle] + diglyceride (1-16:1, 2-16:1) [lipid particle]
   Genes: TGL4 [YKR089C]

884. TAG lipase (1-16:1, 2-16:1, 3-16:0), lipid particle (No3)
   2.2584e-05 prot_P40308 [cytoplasm] + pmet_r_3268 [lipid particle] => H+ [lipid particle] + palmitate [lipid particle] + diglyceride (1-16:1, 2-16:1) [lipid particle]
   Genes: TGL3 [YMR313C]

885. TAG lipase (1-16:1, 2-16:1, 3-16:0), lipid particle (No4)
   2.2584e-05 prot_Q12043 [cytoplasm] + pmet_r_3268 [lipid particle] => H+ [lipid particle] + palmitate [lipid particle] + diglyceride (1-16:1, 2-16:1) [lipid particle]
   Genes: TGL5 [YOR081C]

886. TAG lipase (1-16:1, 2-16:1, 3-16:1), lipid particle (arm)
   triglyceride (1-16:1, 2-16:1, 3-16:1) + H2O => pmet_r_3269  (lipid particle)
   Genes: LDH1 [YBR204C] or TGL4 [YKR089C] or TGL3 [YMR313C] or TGL5 [YOR081C]

887. TAG lipase (1-16:1, 2-16:1, 3-16:1), lipid particle (No1)
   2.2584e-05 prot_P38139 [cytoplasm] + pmet_r_3269 [lipid particle] => H+ [lipid particle] + palmitoleate [lipid particle] + diglyceride (1-16:1, 2-16:1) [lipid particle]
   Genes: LDH1 [YBR204C]

888. TAG lipase (1-16:1, 2-16:1, 3-16:1), lipid particle (No2)
   2.2584e-05 prot_P36165 [cytoplasm] + pmet_r_3269 [lipid particle] => H+ [lipid particle] + palmitoleate [lipid particle] + diglyceride (1-16:1, 2-16:1) [lipid particle]
   Genes: TGL4 [YKR089C]

889. TAG lipase (1-16:1, 2-16:1, 3-16:1), lipid particle (No3)
   2.2584e-05 prot_P40308 [cytoplasm] + pmet_r_3269 [lipid particle] => H+ [lipid particle] + palmitoleate [lipid particle] + diglyceride (1-16:1, 2-16:1) [lipid particle]
   Genes: TGL3 [YMR313C]

890. TAG lipase (1-16:1, 2-16:1, 3-16:1), lipid particle (No4)
   2.2584e-05 prot_Q12043 [cytoplasm] + pmet_r_3269 [lipid particle] => H+ [lipid particle] + palmitoleate [lipid particle] + diglyceride (1-16:1, 2-16:1) [lipid particle]
   Genes: TGL5 [YOR081C]

891. TAG lipase (1-16:1, 2-16:1, 3-18:0), lipid particle (arm)
   triglyceride (1-16:1, 2-16:1, 3-18:0) + H2O => pmet_r_3270  (lipid particle)
   Genes: LDH1 [YBR204C] or TGL4 [YKR089C] or TGL3 [YMR313C] or TGL5 [YOR081C]

892. TAG lipase (1-16:1, 2-16:1, 3-18:0), lipid particle (No1)
   2.2584e-05 prot_P38139 [cytoplasm] + pmet_r_3270 [lipid particle] => H+ [lipid particle] + stearate [lipid particle] + diglyceride (1-16:1, 2-16:1) [lipid particle]
   Genes: LDH1 [YBR204C]

893. TAG lipase (1-16:1, 2-16:1, 3-18:0), lipid particle (No2)
   2.2584e-05 prot_P36165 [cytoplasm] + pmet_r_3270 [lipid particle] => H+ [lipid particle] + stearate [lipid particle] + diglyceride (1-16:1, 2-16:1) [lipid particle]
   Genes: TGL4 [YKR089C]

894. TAG lipase (1-16:1, 2-16:1, 3-18:0), lipid particle (No3)
   2.2584e-05 prot_P40308 [cytoplasm] + pmet_r_3270 [lipid particle] => H+ [lipid particle] + stearate [lipid particle] + diglyceride (1-16:1, 2-16:1) [lipid particle]
   Genes: TGL3 [YMR313C]

895. TAG lipase (1-16:1, 2-16:1, 3-18:0), lipid particle (No4)
   2.2584e-05 prot_Q12043 [cytoplasm] + pmet_r_3270 [lipid particle] => H+ [lipid particle] + stearate [lipid particle] + diglyceride (1-16:1, 2-16:1) [lipid particle]
   Genes: TGL5 [YOR081C]

896. TAG lipase (1-16:1, 2-16:1, 3-18:1), lipid particle (arm)
   triglyceride (1-16:1, 2-16:1, 3-18:1) + H2O => pmet_r_3271  (lipid particle)
   Genes: LDH1 [YBR204C] or TGL4 [YKR089C] or TGL3 [YMR313C] or TGL5 [YOR081C]

897. TAG lipase (1-16:1, 2-16:1, 3-18:1), lipid particle (No1)
   2.2584e-05 prot_P38139 [cytoplasm] + pmet_r_3271 [lipid particle] => H+ [lipid particle] + oleate [lipid particle] + diglyceride (1-16:1, 2-16:1) [lipid particle]
   Genes: LDH1 [YBR204C]

898. TAG lipase (1-16:1, 2-16:1, 3-18:1), lipid particle (No2)
   2.2584e-05 prot_P36165 [cytoplasm] + pmet_r_3271 [lipid particle] => H+ [lipid particle] + oleate [lipid particle] + diglyceride (1-16:1, 2-16:1) [lipid particle]
   Genes: TGL4 [YKR089C]

899. TAG lipase (1-16:1, 2-16:1, 3-18:1), lipid particle (No3)
   2.2584e-05 prot_P40308 [cytoplasm] + pmet_r_3271 [lipid particle] => H+ [lipid particle] + oleate [lipid particle] + diglyceride (1-16:1, 2-16:1) [lipid particle]
   Genes: TGL3 [YMR313C]

900. TAG lipase (1-16:1, 2-16:1, 3-18:1), lipid particle (No4)
   2.2584e-05 prot_Q12043 [cytoplasm] + pmet_r_3271 [lipid particle] => H+ [lipid particle] + oleate [lipid particle] + diglyceride (1-16:1, 2-16:1) [lipid particle]
   Genes: TGL5 [YOR081C]

901. TAG lipase (1-18:0, 2-16:1, 3-16:0), lipid particle (arm)
   triglyceride (1-18:0, 2-16:1, 3-16:0) + H2O => pmet_r_3272  (lipid particle)
   Genes: LDH1 [YBR204C] or TGL4 [YKR089C] or TGL3 [YMR313C] or TGL5 [YOR081C]

902. TAG lipase (1-18:0, 2-16:1, 3-16:0), lipid particle (No1)
   2.2584e-05 prot_P38139 [cytoplasm] + pmet_r_3272 [lipid particle] => H+ [lipid particle] + palmitate [lipid particle] + diglyceride (1-18:0, 2-16:1) [lipid particle]
   Genes: LDH1 [YBR204C]

903. TAG lipase (1-18:0, 2-16:1, 3-16:0), lipid particle (No2)
   2.2584e-05 prot_P36165 [cytoplasm] + pmet_r_3272 [lipid particle] => H+ [lipid particle] + palmitate [lipid particle] + diglyceride (1-18:0, 2-16:1) [lipid particle]
   Genes: TGL4 [YKR089C]

904. TAG lipase (1-18:0, 2-16:1, 3-16:0), lipid particle (No3)
   2.2584e-05 prot_P40308 [cytoplasm] + pmet_r_3272 [lipid particle] => H+ [lipid particle] + palmitate [lipid particle] + diglyceride (1-18:0, 2-16:1) [lipid particle]
   Genes: TGL3 [YMR313C]

905. TAG lipase (1-18:0, 2-16:1, 3-16:0), lipid particle (No4)
   2.2584e-05 prot_Q12043 [cytoplasm] + pmet_r_3272 [lipid particle] => H+ [lipid particle] + palmitate [lipid particle] + diglyceride (1-18:0, 2-16:1) [lipid particle]
   Genes: TGL5 [YOR081C]

906. TAG lipase (1-18:0, 2-16:1, 3-16:1), lipid particle (arm)
   triglyceride (1-18:0, 2-16:1, 3-16:1) + H2O => pmet_r_3273  (lipid particle)
   Genes: LDH1 [YBR204C] or TGL4 [YKR089C] or TGL3 [YMR313C] or TGL5 [YOR081C]

907. TAG lipase (1-18:0, 2-16:1, 3-16:1), lipid particle (No1)
   2.2584e-05 prot_P38139 [cytoplasm] + pmet_r_3273 [lipid particle] => H+ [lipid particle] + palmitoleate [lipid particle] + diglyceride (1-18:0, 2-16:1) [lipid particle]
   Genes: LDH1 [YBR204C]

908. TAG lipase (1-18:0, 2-16:1, 3-16:1), lipid particle (No2)
   2.2584e-05 prot_P36165 [cytoplasm] + pmet_r_3273 [lipid particle] => H+ [lipid particle] + palmitoleate [lipid particle] + diglyceride (1-18:0, 2-16:1) [lipid particle]
   Genes: TGL4 [YKR089C]

909. TAG lipase (1-18:0, 2-16:1, 3-16:1), lipid particle (No3)
   2.2584e-05 prot_P40308 [cytoplasm] + pmet_r_3273 [lipid particle] => H+ [lipid particle] + palmitoleate [lipid particle] + diglyceride (1-18:0, 2-16:1) [lipid particle]
   Genes: TGL3 [YMR313C]

910. TAG lipase (1-18:0, 2-16:1, 3-16:1), lipid particle (No4)
   2.2584e-05 prot_Q12043 [cytoplasm] + pmet_r_3273 [lipid particle] => H+ [lipid particle] + palmitoleate [lipid particle] + diglyceride (1-18:0, 2-16:1) [lipid particle]
   Genes: TGL5 [YOR081C]

911. TAG lipase (1-18:0, 2-16:1, 3-18:0), lipid particle (arm)
   triglyceride (1-18:0, 2-16:1, 3-18:0) + H2O => pmet_r_3274  (lipid particle)
   Genes: LDH1 [YBR204C] or TGL4 [YKR089C] or TGL3 [YMR313C] or TGL5 [YOR081C]

912. TAG lipase (1-18:0, 2-16:1, 3-18:0), lipid particle (No1)
   2.2584e-05 prot_P38139 [cytoplasm] + pmet_r_3274 [lipid particle] => H+ [lipid particle] + stearate [lipid particle] + diglyceride (1-18:0, 2-16:1) [lipid particle]
   Genes: LDH1 [YBR204C]

913. TAG lipase (1-18:0, 2-16:1, 3-18:0), lipid particle (No2)
   2.2584e-05 prot_P36165 [cytoplasm] + pmet_r_3274 [lipid particle] => H+ [lipid particle] + stearate [lipid particle] + diglyceride (1-18:0, 2-16:1) [lipid particle]
   Genes: TGL4 [YKR089C]

914. TAG lipase (1-18:0, 2-16:1, 3-18:0), lipid particle (No3)
   2.2584e-05 prot_P40308 [cytoplasm] + pmet_r_3274 [lipid particle] => H+ [lipid particle] + stearate [lipid particle] + diglyceride (1-18:0, 2-16:1) [lipid particle]
   Genes: TGL3 [YMR313C]

915. TAG lipase (1-18:0, 2-16:1, 3-18:0), lipid particle (No4)
   2.2584e-05 prot_Q12043 [cytoplasm] + pmet_r_3274 [lipid particle] => H+ [lipid particle] + stearate [lipid particle] + diglyceride (1-18:0, 2-16:1) [lipid particle]
   Genes: TGL5 [YOR081C]

916. TAG lipase (1-18:0, 2-16:1, 3-18:1), lipid particle (arm)
   triglyceride (1-18:0, 2-16:1, 3-18:1) + H2O => pmet_r_3275  (lipid particle)
   Genes: LDH1 [YBR204C] or TGL4 [YKR089C] or TGL3 [YMR313C] or TGL5 [YOR081C]

917. TAG lipase (1-18:0, 2-16:1, 3-18:1), lipid particle (No1)
   2.2584e-05 prot_P38139 [cytoplasm] + pmet_r_3275 [lipid particle] => H+ [lipid particle] + oleate [lipid particle] + diglyceride (1-18:0, 2-16:1) [lipid particle]
   Genes: LDH1 [YBR204C]

918. TAG lipase (1-18:0, 2-16:1, 3-18:1), lipid particle (No2)
   2.2584e-05 prot_P36165 [cytoplasm] + pmet_r_3275 [lipid particle] => H+ [lipid particle] + oleate [lipid particle] + diglyceride (1-18:0, 2-16:1) [lipid particle]
   Genes: TGL4 [YKR089C]

919. TAG lipase (1-18:0, 2-16:1, 3-18:1), lipid particle (No3)
   2.2584e-05 prot_P40308 [cytoplasm] + pmet_r_3275 [lipid particle] => H+ [lipid particle] + oleate [lipid particle] + diglyceride (1-18:0, 2-16:1) [lipid particle]
   Genes: TGL3 [YMR313C]

920. TAG lipase (1-18:0, 2-16:1, 3-18:1), lipid particle (No4)
   2.2584e-05 prot_Q12043 [cytoplasm] + pmet_r_3275 [lipid particle] => H+ [lipid particle] + oleate [lipid particle] + diglyceride (1-18:0, 2-16:1) [lipid particle]
   Genes: TGL5 [YOR081C]

921. TAG lipase (1-18:1, 2-16:1, 3-16:0), lipid particle (arm)
   triglyceride (1-18:1, 2-16:1, 3-16:0) + H2O => pmet_r_3276  (lipid particle)
   Genes: LDH1 [YBR204C] or TGL4 [YKR089C] or TGL3 [YMR313C] or TGL5 [YOR081C]

922. TAG lipase (1-18:1, 2-16:1, 3-16:0), lipid particle (No1)
   2.2584e-05 prot_P38139 [cytoplasm] + pmet_r_3276 [lipid particle] => H+ [lipid particle] + palmitate [lipid particle] + diglyceride (1-18:1, 2-16:1) [lipid particle]
   Genes: LDH1 [YBR204C]

923. TAG lipase (1-18:1, 2-16:1, 3-16:0), lipid particle (No2)
   2.2584e-05 prot_P36165 [cytoplasm] + pmet_r_3276 [lipid particle] => H+ [lipid particle] + palmitate [lipid particle] + diglyceride (1-18:1, 2-16:1) [lipid particle]
   Genes: TGL4 [YKR089C]

924. TAG lipase (1-18:1, 2-16:1, 3-16:0), lipid particle (No3)
   2.2584e-05 prot_P40308 [cytoplasm] + pmet_r_3276 [lipid particle] => H+ [lipid particle] + palmitate [lipid particle] + diglyceride (1-18:1, 2-16:1) [lipid particle]
   Genes: TGL3 [YMR313C]

925. TAG lipase (1-18:1, 2-16:1, 3-16:0), lipid particle (No4)
   2.2584e-05 prot_Q12043 [cytoplasm] + pmet_r_3276 [lipid particle] => H+ [lipid particle] + palmitate [lipid particle] + diglyceride (1-18:1, 2-16:1) [lipid particle]
   Genes: TGL5 [YOR081C]

926. TAG lipase (1-18:1, 2-16:1, 3-16:1), lipid particle (arm)
   triglyceride (1-18:1, 2-16:1, 3-16:1) + H2O => pmet_r_3277  (lipid particle)
   Genes: LDH1 [YBR204C] or TGL4 [YKR089C] or TGL3 [YMR313C] or TGL5 [YOR081C]

927. TAG lipase (1-18:1, 2-16:1, 3-16:1), lipid particle (No1)
   2.2584e-05 prot_P38139 [cytoplasm] + pmet_r_3277 [lipid particle] => H+ [lipid particle] + palmitoleate [lipid particle] + diglyceride (1-18:1, 2-16:1) [lipid particle]
   Genes: LDH1 [YBR204C]

928. TAG lipase (1-18:1, 2-16:1, 3-16:1), lipid particle (No2)
   2.2584e-05 prot_P36165 [cytoplasm] + pmet_r_3277 [lipid particle] => H+ [lipid particle] + palmitoleate [lipid particle] + diglyceride (1-18:1, 2-16:1) [lipid particle]
   Genes: TGL4 [YKR089C]

929. TAG lipase (1-18:1, 2-16:1, 3-16:1), lipid particle (No3)
   2.2584e-05 prot_P40308 [cytoplasm] + pmet_r_3277 [lipid particle] => H+ [lipid particle] + palmitoleate [lipid particle] + diglyceride (1-18:1, 2-16:1) [lipid particle]
   Genes: TGL3 [YMR313C]

930. TAG lipase (1-18:1, 2-16:1, 3-16:1), lipid particle (No4)
   2.2584e-05 prot_Q12043 [cytoplasm] + pmet_r_3277 [lipid particle] => H+ [lipid particle] + palmitoleate [lipid particle] + diglyceride (1-18:1, 2-16:1) [lipid particle]
   Genes: TGL5 [YOR081C]

931. TAG lipase (1-18:1, 2-16:1, 3-18:0), lipid particle (arm)
   triglyceride (1-18:1, 2-16:1, 3-18:0) + H2O => pmet_r_3278  (lipid particle)
   Genes: LDH1 [YBR204C] or TGL4 [YKR089C] or TGL3 [YMR313C] or TGL5 [YOR081C]

932. TAG lipase (1-18:1, 2-16:1, 3-18:0), lipid particle (No1)
   2.2584e-05 prot_P38139 [cytoplasm] + pmet_r_3278 [lipid particle] => H+ [lipid particle] + stearate [lipid particle] + diglyceride (1-18:1, 2-16:1) [lipid particle]
   Genes: LDH1 [YBR204C]

933. TAG lipase (1-18:1, 2-16:1, 3-18:0), lipid particle (No2)
   2.2584e-05 prot_P36165 [cytoplasm] + pmet_r_3278 [lipid particle] => H+ [lipid particle] + stearate [lipid particle] + diglyceride (1-18:1, 2-16:1) [lipid particle]
   Genes: TGL4 [YKR089C]

934. TAG lipase (1-18:1, 2-16:1, 3-18:0), lipid particle (No3)
   2.2584e-05 prot_P40308 [cytoplasm] + pmet_r_3278 [lipid particle] => H+ [lipid particle] + stearate [lipid particle] + diglyceride (1-18:1, 2-16:1) [lipid particle]
   Genes: TGL3 [YMR313C]

935. TAG lipase (1-18:1, 2-16:1, 3-18:0), lipid particle (No4)
   2.2584e-05 prot_Q12043 [cytoplasm] + pmet_r_3278 [lipid particle] => H+ [lipid particle] + stearate [lipid particle] + diglyceride (1-18:1, 2-16:1) [lipid particle]
   Genes: TGL5 [YOR081C]

936. TAG lipase (1-18:1, 2-16:1, 3-18:1), lipid particle (arm)
   triglyceride (1-18:1, 2-16:1, 3-18:1) + H2O => pmet_r_3279  (lipid particle)
   Genes: LDH1 [YBR204C] or TGL4 [YKR089C] or TGL3 [YMR313C] or TGL5 [YOR081C]

937. TAG lipase (1-18:1, 2-16:1, 3-18:1), lipid particle (No1)
   2.2584e-05 prot_P38139 [cytoplasm] + pmet_r_3279 [lipid particle] => H+ [lipid particle] + oleate [lipid particle] + diglyceride (1-18:1, 2-16:1) [lipid particle]
   Genes: LDH1 [YBR204C]

938. TAG lipase (1-18:1, 2-16:1, 3-18:1), lipid particle (No2)
   2.2584e-05 prot_P36165 [cytoplasm] + pmet_r_3279 [lipid particle] => H+ [lipid particle] + oleate [lipid particle] + diglyceride (1-18:1, 2-16:1) [lipid particle]
   Genes: TGL4 [YKR089C]

939. TAG lipase (1-18:1, 2-16:1, 3-18:1), lipid particle (No3)
   2.2584e-05 prot_P40308 [cytoplasm] + pmet_r_3279 [lipid particle] => H+ [lipid particle] + oleate [lipid particle] + diglyceride (1-18:1, 2-16:1) [lipid particle]
   Genes: TGL3 [YMR313C]

940. TAG lipase (1-18:1, 2-16:1, 3-18:1), lipid particle (No4)
   2.2584e-05 prot_Q12043 [cytoplasm] + pmet_r_3279 [lipid particle] => H+ [lipid particle] + oleate [lipid particle] + diglyceride (1-18:1, 2-16:1) [lipid particle]
   Genes: TGL5 [YOR081C]

941. TAG lipase (1-16:0, 2-18:1, 3-16:0), lipid particle (arm)
   triglyceride (1-16:0, 2-18:1, 3-16:0) + H2O => pmet_r_3280  (lipid particle)
   Genes: LDH1 [YBR204C] or TGL4 [YKR089C] or TGL3 [YMR313C] or TGL5 [YOR081C]

942. TAG lipase (1-16:0, 2-18:1, 3-16:0), lipid particle (No1)
   2.2584e-05 prot_P38139 [cytoplasm] + pmet_r_3280 [lipid particle] => H+ [lipid particle] + palmitate [lipid particle] + diglyceride (1-16:0, 2-18:1) [lipid particle]
   Genes: LDH1 [YBR204C]

943. TAG lipase (1-16:0, 2-18:1, 3-16:0), lipid particle (No2)
   2.2584e-05 prot_P36165 [cytoplasm] + pmet_r_3280 [lipid particle] => H+ [lipid particle] + palmitate [lipid particle] + diglyceride (1-16:0, 2-18:1) [lipid particle]
   Genes: TGL4 [YKR089C]

944. TAG lipase (1-16:0, 2-18:1, 3-16:0), lipid particle (No3)
   2.2584e-05 prot_P40308 [cytoplasm] + pmet_r_3280 [lipid particle] => H+ [lipid particle] + palmitate [lipid particle] + diglyceride (1-16:0, 2-18:1) [lipid particle]
   Genes: TGL3 [YMR313C]

945. TAG lipase (1-16:0, 2-18:1, 3-16:0), lipid particle (No4)
   2.2584e-05 prot_Q12043 [cytoplasm] + pmet_r_3280 [lipid particle] => H+ [lipid particle] + palmitate [lipid particle] + diglyceride (1-16:0, 2-18:1) [lipid particle]
   Genes: TGL5 [YOR081C]

946. TAG lipase (1-16:0, 2-18:1, 3-16:1), lipid particle (arm)
   triglyceride (1-16:0, 2-18:1, 3-16:1) + H2O => pmet_r_3281  (lipid particle)
   Genes: LDH1 [YBR204C] or TGL4 [YKR089C] or TGL3 [YMR313C] or TGL5 [YOR081C]

947. TAG lipase (1-16:0, 2-18:1, 3-16:1), lipid particle (No1)
   2.2584e-05 prot_P38139 [cytoplasm] + pmet_r_3281 [lipid particle] => H+ [lipid particle] + palmitoleate [lipid particle] + diglyceride (1-16:0, 2-18:1) [lipid particle]
   Genes: LDH1 [YBR204C]

948. TAG lipase (1-16:0, 2-18:1, 3-16:1), lipid particle (No2)
   2.2584e-05 prot_P36165 [cytoplasm] + pmet_r_3281 [lipid particle] => H+ [lipid particle] + palmitoleate [lipid particle] + diglyceride (1-16:0, 2-18:1) [lipid particle]
   Genes: TGL4 [YKR089C]

949. TAG lipase (1-16:0, 2-18:1, 3-16:1), lipid particle (No3)
   2.2584e-05 prot_P40308 [cytoplasm] + pmet_r_3281 [lipid particle] => H+ [lipid particle] + palmitoleate [lipid particle] + diglyceride (1-16:0, 2-18:1) [lipid particle]
   Genes: TGL3 [YMR313C]

950. TAG lipase (1-16:0, 2-18:1, 3-16:1), lipid particle (No4)
   2.2584e-05 prot_Q12043 [cytoplasm] + pmet_r_3281 [lipid particle] => H+ [lipid particle] + palmitoleate [lipid particle] + diglyceride (1-16:0, 2-18:1) [lipid particle]
   Genes: TGL5 [YOR081C]

951. TAG lipase (1-16:0, 2-18:1, 3-18:0), lipid particle (arm)
   triglyceride (1-16:0, 2-18:1, 3-18:0) + H2O => pmet_r_3282  (lipid particle)
   Genes: LDH1 [YBR204C] or TGL4 [YKR089C] or TGL3 [YMR313C] or TGL5 [YOR081C]

952. TAG lipase (1-16:0, 2-18:1, 3-18:0), lipid particle (No1)
   2.2584e-05 prot_P38139 [cytoplasm] + pmet_r_3282 [lipid particle] => H+ [lipid particle] + stearate [lipid particle] + diglyceride (1-16:0, 2-18:1) [lipid particle]
   Genes: LDH1 [YBR204C]

953. TAG lipase (1-16:0, 2-18:1, 3-18:0), lipid particle (No2)
   2.2584e-05 prot_P36165 [cytoplasm] + pmet_r_3282 [lipid particle] => H+ [lipid particle] + stearate [lipid particle] + diglyceride (1-16:0, 2-18:1) [lipid particle]
   Genes: TGL4 [YKR089C]

954. TAG lipase (1-16:0, 2-18:1, 3-18:0), lipid particle (No3)
   2.2584e-05 prot_P40308 [cytoplasm] + pmet_r_3282 [lipid particle] => H+ [lipid particle] + stearate [lipid particle] + diglyceride (1-16:0, 2-18:1) [lipid particle]
   Genes: TGL3 [YMR313C]

955. TAG lipase (1-16:0, 2-18:1, 3-18:0), lipid particle (No4)
   2.2584e-05 prot_Q12043 [cytoplasm] + pmet_r_3282 [lipid particle] => H+ [lipid particle] + stearate [lipid particle] + diglyceride (1-16:0, 2-18:1) [lipid particle]
   Genes: TGL5 [YOR081C]

956. TAG lipase (1-16:0, 2-18:1, 3-18:1), lipid particle (arm)
   triglyceride (1-16:0, 2-18:1, 3-18:1) + H2O => pmet_r_3283  (lipid particle)
   Genes: LDH1 [YBR204C] or TGL4 [YKR089C] or TGL3 [YMR313C] or TGL5 [YOR081C]

957. TAG lipase (1-16:0, 2-18:1, 3-18:1), lipid particle (No1)
   2.2584e-05 prot_P38139 [cytoplasm] + pmet_r_3283 [lipid particle] => H+ [lipid particle] + oleate [lipid particle] + diglyceride (1-16:0, 2-18:1) [lipid particle]
   Genes: LDH1 [YBR204C]

958. TAG lipase (1-16:0, 2-18:1, 3-18:1), lipid particle (No2)
   2.2584e-05 prot_P36165 [cytoplasm] + pmet_r_3283 [lipid particle] => H+ [lipid particle] + oleate [lipid particle] + diglyceride (1-16:0, 2-18:1) [lipid particle]
   Genes: TGL4 [YKR089C]

959. TAG lipase (1-16:0, 2-18:1, 3-18:1), lipid particle (No3)
   2.2584e-05 prot_P40308 [cytoplasm] + pmet_r_3283 [lipid particle] => H+ [lipid particle] + oleate [lipid particle] + diglyceride (1-16:0, 2-18:1) [lipid particle]
   Genes: TGL3 [YMR313C]

960. TAG lipase (1-16:0, 2-18:1, 3-18:1), lipid particle (No4)
   2.2584e-05 prot_Q12043 [cytoplasm] + pmet_r_3283 [lipid particle] => H+ [lipid particle] + oleate [lipid particle] + diglyceride (1-16:0, 2-18:1) [lipid particle]
   Genes: TGL5 [YOR081C]

961. TAG lipase (1-16:1, 2-18:1, 3-16:0), lipid particle (arm)
   triglyceride (1-16:1, 2-18:1, 3-16:0) + H2O => pmet_r_3284  (lipid particle)
   Genes: LDH1 [YBR204C] or TGL4 [YKR089C] or TGL3 [YMR313C] or TGL5 [YOR081C]

962. TAG lipase (1-16:1, 2-18:1, 3-16:0), lipid particle (No1)
   2.2584e-05 prot_P38139 [cytoplasm] + pmet_r_3284 [lipid particle] => H+ [lipid particle] + palmitate [lipid particle] + diglyceride (1-16:1, 2-18:1) [lipid particle]
   Genes: LDH1 [YBR204C]

963. TAG lipase (1-16:1, 2-18:1, 3-16:0), lipid particle (No2)
   2.2584e-05 prot_P36165 [cytoplasm] + pmet_r_3284 [lipid particle] => H+ [lipid particle] + palmitate [lipid particle] + diglyceride (1-16:1, 2-18:1) [lipid particle]
   Genes: TGL4 [YKR089C]

964. TAG lipase (1-16:1, 2-18:1, 3-16:0), lipid particle (No3)
   2.2584e-05 prot_P40308 [cytoplasm] + pmet_r_3284 [lipid particle] => H+ [lipid particle] + palmitate [lipid particle] + diglyceride (1-16:1, 2-18:1) [lipid particle]
   Genes: TGL3 [YMR313C]

965. TAG lipase (1-16:1, 2-18:1, 3-16:0), lipid particle (No4)
   2.2584e-05 prot_Q12043 [cytoplasm] + pmet_r_3284 [lipid particle] => H+ [lipid particle] + palmitate [lipid particle] + diglyceride (1-16:1, 2-18:1) [lipid particle]
   Genes: TGL5 [YOR081C]

966. TAG lipase (1-16:1, 2-18:1, 3-16:1), lipid particle (arm)
   triglyceride (1-16:1, 2-18:1, 3-16:1) + H2O => pmet_r_3285  (lipid particle)
   Genes: LDH1 [YBR204C] or TGL4 [YKR089C] or TGL3 [YMR313C] or TGL5 [YOR081C]

967. TAG lipase (1-16:1, 2-18:1, 3-16:1), lipid particle (No1)
   2.2584e-05 prot_P38139 [cytoplasm] + pmet_r_3285 [lipid particle] => H+ [lipid particle] + palmitoleate [lipid particle] + diglyceride (1-16:1, 2-18:1) [lipid particle]
   Genes: LDH1 [YBR204C]

968. TAG lipase (1-16:1, 2-18:1, 3-16:1), lipid particle (No2)
   2.2584e-05 prot_P36165 [cytoplasm] + pmet_r_3285 [lipid particle] => H+ [lipid particle] + palmitoleate [lipid particle] + diglyceride (1-16:1, 2-18:1) [lipid particle]
   Genes: TGL4 [YKR089C]

969. TAG lipase (1-16:1, 2-18:1, 3-16:1), lipid particle (No3)
   2.2584e-05 prot_P40308 [cytoplasm] + pmet_r_3285 [lipid particle] => H+ [lipid particle] + palmitoleate [lipid particle] + diglyceride (1-16:1, 2-18:1) [lipid particle]
   Genes: TGL3 [YMR313C]

970. TAG lipase (1-16:1, 2-18:1, 3-16:1), lipid particle (No4)
   2.2584e-05 prot_Q12043 [cytoplasm] + pmet_r_3285 [lipid particle] => H+ [lipid particle] + palmitoleate [lipid particle] + diglyceride (1-16:1, 2-18:1) [lipid particle]
   Genes: TGL5 [YOR081C]

971. TAG lipase (1-16:1, 2-18:1, 3-18:0), lipid particle (arm)
   triglyceride (1-16:1, 2-18:1, 3-18:0) + H2O => pmet_r_3286  (lipid particle)
   Genes: LDH1 [YBR204C] or TGL4 [YKR089C] or TGL3 [YMR313C] or TGL5 [YOR081C]

972. TAG lipase (1-16:1, 2-18:1, 3-18:0), lipid particle (No1)
   2.2584e-05 prot_P38139 [cytoplasm] + pmet_r_3286 [lipid particle] => H+ [lipid particle] + stearate [lipid particle] + diglyceride (1-16:1, 2-18:1) [lipid particle]
   Genes: LDH1 [YBR204C]

973. TAG lipase (1-16:1, 2-18:1, 3-18:0), lipid particle (No2)
   2.2584e-05 prot_P36165 [cytoplasm] + pmet_r_3286 [lipid particle] => H+ [lipid particle] + stearate [lipid particle] + diglyceride (1-16:1, 2-18:1) [lipid particle]
   Genes: TGL4 [YKR089C]

974. TAG lipase (1-16:1, 2-18:1, 3-18:0), lipid particle (No3)
   2.2584e-05 prot_P40308 [cytoplasm] + pmet_r_3286 [lipid particle] => H+ [lipid particle] + stearate [lipid particle] + diglyceride (1-16:1, 2-18:1) [lipid particle]
   Genes: TGL3 [YMR313C]

975. TAG lipase (1-16:1, 2-18:1, 3-18:0), lipid particle (No4)
   2.2584e-05 prot_Q12043 [cytoplasm] + pmet_r_3286 [lipid particle] => H+ [lipid particle] + stearate [lipid particle] + diglyceride (1-16:1, 2-18:1) [lipid particle]
   Genes: TGL5 [YOR081C]

976. TAG lipase (1-16:1, 2-18:1, 3-18:1), lipid particle (arm)
   triglyceride (1-16:1, 2-18:1, 3-18:1) + H2O => pmet_r_3287  (lipid particle)
   Genes: LDH1 [YBR204C] or TGL4 [YKR089C] or TGL3 [YMR313C] or TGL5 [YOR081C]

977. TAG lipase (1-16:1, 2-18:1, 3-18:1), lipid particle (No1)
   2.2584e-05 prot_P38139 [cytoplasm] + pmet_r_3287 [lipid particle] => H+ [lipid particle] + oleate [lipid particle] + diglyceride (1-16:1, 2-18:1) [lipid particle]
   Genes: LDH1 [YBR204C]

978. TAG lipase (1-16:1, 2-18:1, 3-18:1), lipid particle (No2)
   2.2584e-05 prot_P36165 [cytoplasm] + pmet_r_3287 [lipid particle] => H+ [lipid particle] + oleate [lipid particle] + diglyceride (1-16:1, 2-18:1) [lipid particle]
   Genes: TGL4 [YKR089C]

979. TAG lipase (1-16:1, 2-18:1, 3-18:1), lipid particle (No3)
   2.2584e-05 prot_P40308 [cytoplasm] + pmet_r_3287 [lipid particle] => H+ [lipid particle] + oleate [lipid particle] + diglyceride (1-16:1, 2-18:1) [lipid particle]
   Genes: TGL3 [YMR313C]

980. TAG lipase (1-16:1, 2-18:1, 3-18:1), lipid particle (No4)
   2.2584e-05 prot_Q12043 [cytoplasm] + pmet_r_3287 [lipid particle] => H+ [lipid particle] + oleate [lipid particle] + diglyceride (1-16:1, 2-18:1) [lipid particle]
   Genes: TGL5 [YOR081C]

981. TAG lipase (1-18:0, 2-18:1, 3-16:0), lipid particle (arm)
   triglyceride (1-18:0, 2-18:1, 3-16:0) + H2O => pmet_r_3288  (lipid particle)
   Genes: LDH1 [YBR204C] or TGL4 [YKR089C] or TGL3 [YMR313C] or TGL5 [YOR081C]

982. TAG lipase (1-18:0, 2-18:1, 3-16:0), lipid particle (No1)
   2.2584e-05 prot_P38139 [cytoplasm] + pmet_r_3288 [lipid particle] => H+ [lipid particle] + palmitate [lipid particle] + diglyceride (1-18:0, 2-18:1) [lipid particle]
   Genes: LDH1 [YBR204C]

983. TAG lipase (1-18:0, 2-18:1, 3-16:0), lipid particle (No2)
   2.2584e-05 prot_P36165 [cytoplasm] + pmet_r_3288 [lipid particle] => H+ [lipid particle] + palmitate [lipid particle] + diglyceride (1-18:0, 2-18:1) [lipid particle]
   Genes: TGL4 [YKR089C]

984. TAG lipase (1-18:0, 2-18:1, 3-16:0), lipid particle (No3)
   2.2584e-05 prot_P40308 [cytoplasm] + pmet_r_3288 [lipid particle] => H+ [lipid particle] + palmitate [lipid particle] + diglyceride (1-18:0, 2-18:1) [lipid particle]
   Genes: TGL3 [YMR313C]

985. TAG lipase (1-18:0, 2-18:1, 3-16:0), lipid particle (No4)
   2.2584e-05 prot_Q12043 [cytoplasm] + pmet_r_3288 [lipid particle] => H+ [lipid particle] + palmitate [lipid particle] + diglyceride (1-18:0, 2-18:1) [lipid particle]
   Genes: TGL5 [YOR081C]

986. TAG lipase (1-18:0, 2-18:1, 3-16:1), lipid particle (arm)
   triglyceride (1-18:0, 2-18:1, 3-16:1) + H2O => pmet_r_3289  (lipid particle)
   Genes: LDH1 [YBR204C] or TGL4 [YKR089C] or TGL3 [YMR313C] or TGL5 [YOR081C]

987. TAG lipase (1-18:0, 2-18:1, 3-16:1), lipid particle (No1)
   2.2584e-05 prot_P38139 [cytoplasm] + pmet_r_3289 [lipid particle] => H+ [lipid particle] + palmitoleate [lipid particle] + diglyceride (1-18:0, 2-18:1) [lipid particle]
   Genes: LDH1 [YBR204C]

988. TAG lipase (1-18:0, 2-18:1, 3-16:1), lipid particle (No2)
   2.2584e-05 prot_P36165 [cytoplasm] + pmet_r_3289 [lipid particle] => H+ [lipid particle] + palmitoleate [lipid particle] + diglyceride (1-18:0, 2-18:1) [lipid particle]
   Genes: TGL4 [YKR089C]

989. TAG lipase (1-18:0, 2-18:1, 3-16:1), lipid particle (No3)
   2.2584e-05 prot_P40308 [cytoplasm] + pmet_r_3289 [lipid particle] => H+ [lipid particle] + palmitoleate [lipid particle] + diglyceride (1-18:0, 2-18:1) [lipid particle]
   Genes: TGL3 [YMR313C]

990. TAG lipase (1-18:0, 2-18:1, 3-16:1), lipid particle (No4)
   2.2584e-05 prot_Q12043 [cytoplasm] + pmet_r_3289 [lipid particle] => H+ [lipid particle] + palmitoleate [lipid particle] + diglyceride (1-18:0, 2-18:1) [lipid particle]
   Genes: TGL5 [YOR081C]

991. TAG lipase (1-18:0, 2-18:1, 3-18:0), lipid particle (arm)
   triglyceride (1-18:0, 2-18:1, 3-18:0) + H2O => pmet_r_3290  (lipid particle)
   Genes: LDH1 [YBR204C] or TGL4 [YKR089C] or TGL3 [YMR313C] or TGL5 [YOR081C]